# Quorum sensing - Bordetella bronchiseptica 253
KEGG pathway bbh02024
Organism: Bordetella bronchiseptica 253 (Prokaryotes > Bacteria > Betaproteobacteria > Bordetella)
The steps and any description are KEGG's general ones. This genome's genes are matched to them by orthology.
Class: Cellular Processes > Cellular community - prokaryotes

Quorum sensing (QS) is a regulatory system that allows bacteria to share information about cell density and adjust gene expression accordingly. All QS bacteria produce and release chemical signal molecules called autoinducers (AIs) that increase in concentration as a function of cell density. The most commonly studied AIs belong to one of the following three categories: acylated homoserine lactones, also referred to as AI-1, used by Gram-negative bacteria; peptide signals, used by Gram-positive bacteria; and AI-2, used by both Gram-negative and Gram-positive bacteria. QS can be divided into at least 4 steps: production of AIs by the bacterial cell; release of AIs, either actively or passively, into the surrounding environment; recognition of AIs by specific receptors; and leading to changes in gene regulation once they exceed a threshold concentration. The processes controlled by QS include virulence, competence, conjugation, antibiotic production, motility, sporulation, and biofilm formation.

## Interactions and regulation (reference wiring, genes placed by orthology)
Key: -> activation, -| inhibition, => induced expression, =| repressed expression, --- binding, -+- dissociation, ..> indirect effect, -/- lost interaction, ... state change.
BN112_2791 [crp]/BN112_3183 [crp]/BN112_0306 [crp] => BN112_3231 [zur]
BN112_2830 [qsmR] => flhC; flhD

## Genes
hfq (BN112_0972): putative RNA-binding regulatory protein [K03666]
trpE (BN112_3797): anthranilate synthase component I [K01657; EC 4.1.3.27]
trpG (BN112_3796): anthranilate synthase component II [K01658; EC 4.1.3.27]
aroG (BN112_1580): phospho-2-dehydro-3-deoxyheptonate aldolase,Phe-sensitive [K01626; EC 2.5.1.54]
aroG (BN112_0247): phospho-2-dehydro-3-deoxyheptonate aldolase,Phe-sensitive [K01626; EC 2.5.1.54]
flhD (BN112_0358): flagellar transcriptional activator FlbB [K02403]
flhC (BN112_0359): flagellar transcriptional activator FlhC [K02402]
kdpE (BN112_4495): two component system transcriptional regulatory protein [K07667]
BN112_0474: glutamate decarboxylase [K01580; EC 4.1.1.15]
BN112_1764: putative extracellular solute-binding protein [K02055]
BN112_0514: putative ABC transporter, periplasmic solute-binding protein [K02055]
BN112_2444: putative extracellular solute-binding protein [K02055]
BN112_3498: probable periplasmic solute-binding protein [K02055]
BN112_1761: putative ABC transporter, permease protein [K02053]
BN112_0512: ABC transporter permease protein [K02053]
BN112_2446: putative inner membrane component of binding-protein-dependent transport system [K02053]
BN112_3496: ABC transporter, permease protein [K02053]
BN112_3497: probable Binding-protein-dependent transport system, permease protein [K02053]
BN112_1762: putative ABC transporter, permease protein [K02054]
BN112_0513: ABC transporter permease protein [K02054]
BN112_2445: putative inner membrane component of binding-protein-dependent transport system [K02054]
BN112_1760: probable ATP-binding component of ABC transporter [K02052]
BN112_2447: probable ABC transporter ATP-binding protein [K02052]
BN112_3495: probable ABC transporter, ATP-binding protein [K02052]
livK (BN112_0116): putative amino acids binding protein [K01999]
BN112_1972: Putative branched-chain amino acid transporter substrate binding protein [K01999]
BN112_1491: putative ABC transport solute-binding protein [K01999]
BN112_3188: putative exported protein [K01999]
BN112_1905: Putative amino acid ABC transport system,substrate-binding protein [K01999]
BN112_2841: extracellular ligand binding protein [K01999]
BN112_2864: unnamed protein product [K01999]
BN112_3009: putative branched-chain amino acid binding protein [K01999]
BN112_1743: branched-chain amino acid-binding protein [K01999]
BN112_2303: putative branched-chain amino acid-binding protein [K01999]
BN112_3048: putative exported protein [K01999]
BN112_1358: putative exported protein [K01999]
livJ (BN112_0718): leu/ile/val-binding protein precursor [K01999]
BN112_1864: Putative ABC transport system, substrate-binding protein [K01999]
BN112_2675: branched-chain amino acid ABC transporter,binding protein [K01999]
BN112_1957: Putative ABC transport system, solute-binding protein [K01999]
BN112_1967: Putative branched-chain amino acid transporter substrate-binding protein [K01999]
livJ (BN112_0711): leu/ile/val-binding protein precursor [K01999]
BN112_0951: putative ABC-transporter substrate-binding protein [K01999]
BN112_4682: putative ABC transport protein,substrate-binding component [K01999]
BN112_4627: putative exported protein [K01999]
BN112_4619: putative exported protein [K01999]
BN112_4121: putative exported protein [K01999]
BN112_3724: putative leu/ile/val-binding protein precursor [K01999]
BN112_3850: putative binding-protein-dependent transport protein [K01999]
BN112_4000: putative ABC transporter substrate binding protein [K01999]
livH (BN112_0114): high-affinity branched-chain amino acid transport system permease protein [K01997]
BN112_1974: Putative high-affinity branched-chain amino acid transporter membrane protein [K01997]
BN112_1490: putative ABC transport protein, inner membrane component [K01997]
BN112_3186: putative branched-chain amino acid transport system permease [K01997]
BN112_1906: Putative amino acid ABC transport system,membrane protein [K01997]
BN112_2840: putative branched-chain amino acid transport system permease protein [K01997]
BN112_2865: putative branched-chain amino acid transport system permease protein [K01997]
BN112_3012: putative branched-chain amino acid transport permease [K01997]
BN112_1742: putative permease component of branched-chain amino acid transport system [K01997, K01998]
BN112_2299: probable permease component of branched-chain amino acid transporter [K01997]
BN112_3047: branched-chain amino acid transport system permease [K01997]
BN112_1863: Putative ABC transport system, membrane protein [K01997]
BN112_2678: branched-chain amino acid ABC transporter,permease protein [K01997]
BN112_1968: Putative high-affinity branched-chain amino acid transporter membrane protein [K01997]
livH (BN112_0710): high-affinity branched-chain amino acid transport system, permease protein [K01997]
BN112_0952: putative ABC-transporter permease component [K01997]
BN112_4626: putative branched-chain amino acid transport permease [K01997]
BN112_4620: branched-chain amino acid transport system permease protein [K01997]
BN112_4125: branched-chain amino acid transport system permease [K01997]
BN112_3725: branched-chain amino acid ABC transporter,permease protein [K01997]
BN112_3854: branched-chain amino acid transport system permease protein [K01997]
BN112_4001: probable branched-chain amino acid transport system, permease component [K01997]
BN112_1956: Putative ABC transport system, permease protein [K01997]
BN112_4621: putative branched-chain amino acid transport system protein [K01995, K01998]
BN112_3726: branched-chain amino acid ABC transporter,permease protein [K01995, K01998]
livM (BN112_0115): high-affinity branched-chain amino acid transport system permease protein [K01998]
BN112_1969: Putative high-affinity branched-chain amino acid transporter membrane protein [K01998]
BN112_1973: Putative branched-chain amino acid transporter membrane protein [K01998]
BN112_2298: probable permease component of branched-chain amino acid transporter [K01998]
BN112_3046: branched-chain amino acid transport system permease [K01998]
livM (BN112_0709): high-affinity branched-chain amino acid transport system, permease protein [K01998]
BN112_0953: putative ABC-transporter permease component [K01998]
BN112_1489: putative ABC transport protein, ATP-binding component [K01998]
BN112_3187: putative branched-chain amino acid transport system permease [K01998]
BN112_1862: Putative ABC transport system, membrane protein [K01998]
BN112_2679: branched-chain amino acid ABC transporter,permease protein [K01998]
BN112_1907: Putative amino acid ABC transport system,membrane protein [K01998]
BN112_2839: putative branched-chain amino acid transport system permease protein [K01998]
BN112_2866: putative branched-chain amino acid transport system permease [K01998]
BN112_3011: putative branched-chain amino acid transport permease [K01998]
BN112_1955: Putative ABC transport system, permease protein [K01998]
BN112_4625: putative branched-chain amino acid transport permease [K01998]
BN112_4124: branched-chain amino acid transport system permease [K01998]
BN112_3853: putative branched-chain amino acid transport system permease protein [K01998]
BN112_4002: probable branched-chain amino acid transport system, permease component [K01998]
livG (BN112_0113): high-affinity branched-chain amino acid transport ATP-binding protein [K01995]
BN112_1970: Putative branched-chain amino acid transporter ATP-binding protein [K01995]
BN112_1976: Putative branched-chain amino acid transporter ATP-binding protein [K01995]
BN112_1488: putative ABC transport protein, ATP-binding component [K01995]
BN112_3185: putative high-affinity branched-chain amino acid transport ATP-binding protein [K01995]
BN112_1908: Putative amino acid ABC transport system,ATP-binding protein [K01995]
BN112_2838: ABC transport system ATP-binding protein [K01995]
BN112_2867: ABC transporter ATP-binding protein [K01995]
BN112_3013: putative branched-chain amino acid transport ATP-binding ABC transporter [K01995]
BN112_1741: putative ATP-binding component of branched-chain amino acid ABC transporter [K01995]
livG (BN112_2297): high-affinity branched-chain amino acid transport ATP-binding protein [K01995]
BN112_3045: ABC transport system ATP-binding protein [K01995]
BN112_1861: Putative ABC transport system, ATP-bidning protein [K01995]
BN112_2676: putative ABC transporter ATP-binding protein [K01995]
BN112_1954: Putative ABC transport system, ATP-binding protein [K01995]
livG (BN112_0708): high-affinity branched-chain amino acid transport, ATP-binding protein [K01995]
livG (BN112_0954): high-affinity branched-chain amino acid transport, ATP-binding protein [K01995]
BN112_4629: ABC transporter ATP-binding protein [K01995]
BN112_3852: high-affinity branched-chain amino acid transport ATP-binding protein [K01995]
BN112_4003: putative branched-chain amino acid transporter,ATP-binding protein [K01995]
BN112_4123: branched-chain amino acid transport ATP-binding protein [K01995, K01996]
livF (BN112_0117): high-affinity branched-chain amino acid transport ATP-binding protein [K01996]
BN112_1971: Putative high-affinity branched-chain amino acid transporter ATP-binding protein [K01996]
BN112_1975: Putative branched-chain amino acid transporter ATP-binding protein [K01996]
BN112_1740: putative ATP-binding component of ABC transporter [K01996]
livF (BN112_2296): high-affinity branched-chain amino acid transport ATP-binding protein [K01996]
BN112_3044: ABC transport system ATP-binding protein [K01996]
livF (BN112_0707): high-affinity branched-chain amino acid transport, ATP-binding protein [K01996]
livF (BN112_0955): high-affinity branched-chain amino acid transport, ATP-binding protein [K01996]
BN112_1487: putative ABC transport protein, ATP-binding component [K01996]
BN112_3189: ABC transporter ATP-binding protein [K01996]
BN112_1860: Putative ABC transport system, ATP-binding protein [K01996]
BN112_2677: branched-chain amino acid ABC transporter,ATP-binding protein [K01996]
BN112_1909: Putative amino acid ABC transport system,ATP-binding protein [K01996]
BN112_2837: ABC transport system ATP-binding protein [K01996]
BN112_2868: putative branched-chain amino acid transport ATP-binding protein [K01996]
BN112_3014: putative branched-chain amino acid transport ATP-binding ABC transporter [K01996]
BN112_1953: Putativa ABC transport system, ATP-binding protein [K01996]
BN112_4622: putative branched-chain amino acid transport system protein [K01996]
BN112_4628: ABC transporter ATP-binding protein [K01996]
BN112_3727: branched-chain amino acid ABC transporter,ATP-binding protein [K01996]
BN112_3851: high-affinity branched-chain amino acid transport ATP-binding protein [K01996]
BN112_4004: high-affinity branched-chain amino acid transporter, ATP-binding protein [K01996]
BN112_3309: putative adhesin [K20276]
BN112_2271: putative hemolysin [K20276]
BN112_0118: putative long-chain fatty-acid--CoA ligase [K01897; EC 6.2.1.3]
fadD (BN112_1726): long-chain-fatty-acid--CoA ligase [K01897; EC 6.2.1.3]
BN112_3184: putative AMP-binding enzyme [K01897; EC 6.2.1.3]
fadD2 (BN112_4240): long-chain-fatty-acid--CoA ligase [K01897; EC 6.2.1.3]
BN112_2286: putative acid CoA ligase [K01897; EC 6.2.1.3]
BN112_3071: putative acetyl-CoA synthetase [K01897; EC 6.2.1.3]
BN112_2778: putative acetyl-CoA synthetase [K01897; EC 6.2.1.3]
BN112_2791: probable regulator [K10914]
BN112_3183: cyclic nucleotide-binding protein [K10914]
BN112_0306: putative transcriptional regulator [K10914]
BN112_3231: putative regulatory protein [K09823]
BN112_2830: IclR family regulatory protein [K20329]
BN112_4078: riboflavin biosynthesis protein ribd [includes: diaminohydroxyphosphoribosylaminopyrimidine deaminase [K11752; EC 3.5.4.26, 1.1.1.193]
BN112_4563: probable HlyD-family secretion protein [K18306]
BN112_4562: integral membrane component of multidrug efflux system [K18307]
BN112_1150: putative efflux system outer membrane component [K18139]
cusC (BN112_0346): probable outer membrane lipoprotein [K18139]
BN112_2512: bacterial extracellular solute-binding protein [K02035]
BN112_2987: probable extracellular solute-binding protein,family 5 [K02035]
BN112_0187: ABC transport protein, solute binding component [K02035]
BN112_2575: putative extracellular solute-binding protein [K02035]
ptpA (BN112_3087): putative ABC transporter, substrate binding protein [K02035]
BN112_1631: putative solute-binding transport protein (periplasmic) [K02035]
BN112_1006: probable extracellular solute-binding protein [K02035]
BN112_0334: ABC-transport protein, solute-binding component [K02035]
BN112_3517: putative extracellular solute-binding protein [K02035]
BN112_3696: extracellular solute-binding protein [K02035]
BN112_3421: putative extracellular solute-binding protein [K02035]
BN112_4288: probable ABC transporter, periplasmic binding protein [K02035]
BN112_4375: putative binding-protein-dependent transport protein (periplasmic) [K02035]
BN112_3831: putative binding-protein-dependent transport protein [K02035]
BN112_2435: substrate binding component of ABC transporter [K02035]
BN112_1702: putative extracellular solute-binding protein [K02035]
BN112_1701: putative oligopeptide transport system permease protein [K02033]
BN112_2515: binding-protein-dependent transport systems inner membrane component [K02033]
BN112_0188: ABC transport protein inner membrane component [K02033]
ptpD (BN112_3088): putative peptide ABC transporter, permease protein [K02033]
BN112_1632: putative integral membrane transport protein [K02033]
BN112_1005: probable inner membrane component of binding-protein-dependent transport system [K02033]
BN112_2576: putative ABC transporter permease protein [K02033]
BN112_0335: ABC-transport protein, inner membrane component [K02033]
BN112_3516: putative transport system permease protein [K02033]
BN112_3695: inner membrane component of binding-protein-dependent transport system [K02033]
BN112_3422: putative transport system permease protein [K02033]
BN112_4289: probable ABC transporter, permease protein [K02033]
BN112_4376: putative binding-protein-dependent permease [K02033]
BN112_3829: putative binding-protein-dependent transport permease [K02033]
BN112_2437: inner membrane component of ABC transporter [K02033]
ptpB (BN112_3089): putative peptide ABC transporter, permease protein [K02034]
BN112_1700: putative oligopeptide transport integral membrane protein [K02034]
BN112_2514: binding-protein-dependent transport systems inner membrane component [K02034]
BN112_0189: ABC transport protein inner membrane component [K02034]
BN112_1633: putative integral membrane transport protein [K02034]
BN112_1004: probable probable inner membrane component of binding-protein-dependent transport system [K02034]
BN112_2577: putative peptide ABC transporter permease protein [K02034]
BN112_0336: probable ABC-transport protein, inner membrane component [K02034]
BN112_3515: putative transport system permease protein [K02034]
BN112_3694: inner membrane component of binding-protein-dependent transport system [K02034]
BN112_3423: putative transport system permease protein [K02034]
BN112_4290: probable ABC transporter, permease protein [K02034]
BN112_4377: putative binding-protein-dependent permease [K02034]
BN112_3828: putative binding-protein-dependent transport permease [K02034]
BN112_2436: inner membrane component of ABC transporter [K02034]
BN112_2513: ABC transporter ATP-binding protein [K02031, K02032]
BN112_2438: probable ATP-binding component of ABC transporter [K02031, K02032]
BN112_0337: probable ATP-binding ABC transporter protein [K02031, K02032]
ptpL (BN112_3090): putative oligopeptide/dipeptide abc transporter,atp-binding protein-like [K02031]
BN112_3693: ABC transporter, ATP-binding protein [K02031, K02032]
BN112_1634: putative ABC transport ATP-binding subunit [K02031, K02032]
BN112_4378: putative ABC transport ATP-binding subunit [K02031]
BN112_1003: probable ATP-binding component of ABC transporter [K02031, K02032]
BN112_4291: probable ABC transporter, ATP-binding protein [K02031, K02032]
BN112_1699: putative ABC transporter, ATP-binding protein [K02031, K02032]
BN112_0190: ABC transport protein, ATP-binding component [K02031, K02032]
BN112_2578: putative ABC transpoter ATP-binding protein [K02031, K02032]
BN112_3514: probable ABC transporter, ATP-binding protein [K02031, K02032]
BN112_3827: putative oligopeptide transport ATP-binding protein [K02031]
BN112_3424: putative transport system ATP-binding protein [K02031]
BN112_3826: putative oligopeptide transport ATP-binding protein [K02032]
BN112_4379: putative ABC transport ATP-binding subunit [K02032]
BN112_3432: probable inner-membrane protein [K03217]
secE (BN112_3404): preprotein translocase SecE subunit [K03073]
secG (BN112_4540): protein-export membrane protein [K03075]
secY (BN112_3361): preprotein translocase SecY subunit [K03076]
BN112_2098: putative secreted protein [K03210]
secA (BN112_4226): preprotein translocase secA subunit [K03070; EC 7.4.2.8]
ftsY (BN112_2500): cell division protein [K03110]
secB (BN112_3122): protein-export protein [K03071]
ffh (BN112_2915): signal recognition particle protein [K03106; EC 3.6.5.4]
BN112_1209: putative phospholipase [K01114; EC 3.1.4.3]

## Compounds on the reference map, across all species
Oxygen; Orthophosphate; Sulfate; Succinate semialdehyde; 4-Aminobutanoate; L-Noradrenaline; L-Adrenaline; L-Fucose; N-Butyryl-L-homoserine lactone; N-(3-Oxooctanoyl)homoserine lactone; N-Heptanoylhomoserine lactone; N-(3-Hydroxy-7-cis-tetradecenoyl)homoserine lactone; 2-Heptyl-3-hydroxy-quinolone; AI-2; 3',5'-Cyclic diGMP; CAI-1; N-Acyl-L-homoserine lactone; cis-11-Methyl-2-dodecenoic acid; 2-Heptyl-4(1H)-quinolone; N-(4-Coumaroyl)-L-homoserine lactone; (4S)-4-Hydroxy-5-phosphooxypentane-2,3-dione; N-(3-Hydroxybutanoyl)-L-homoserine lactone; N-Hexanoyl-L-homoserine lactone; N-(3-Oxohexanoyl)-L-homoserine lactone; N-Octanoyl-L-homoserine lactone; N-3-Hydroxyoctanoyl-L-homoserine lactone; N-3-Oxo-dodecanoyl-L-homoserine lactone; cis-2-Dodecenoic acid; AIP-1; CSP; CSP; Blp; SHP2; SHP3; cCF10; iCF10; cAD1; iAD1; ComX pheromone; PhrA pentapeptide; PhrC pentapeptide; PhrE pentapeptide; PhrF pentapeptide; PhrG pentapeptide; PhrH pentapeptide; PhrK pentapeptide; NprX peptide; PapR peptide; AIP-2; AIP-3; AIP-4; AgrD peptide; AgrD1 peptide; GBAP; R-THMF

## Related pathways
Flagellar assembly
